Fatty Acid Degradation in Corynebacterium stationis
Subsystem of KBase model GCF_001941345.1, a genome-scale metabolic model of Corynebacterium stationis. It holds 5 reactions and 6 genes.
The model file names no subsystems; reactions are grouped by the subsystem or pathway that their identifiers have in BiGG, VMH, KEGG or MetaCyc, so a group may be only a fragment of its pathway.

reaction | equation | compartment | EC | gene rule | PMID
(S)-3-Hydroxybutanoyl-CoA:NAD+ oxidoreductase | NAD + (S)-3-Hydroxybutyryl-CoA <-> NADH + H+ + Acetoacetyl-CoA | cytosol | 1.1.1.211, 1.1.1.35 | CSTAT_RS11415 | -
Acetyl-CoA:acetyl-CoA C-acetyltransferase | 2 Acetyl-CoA <-> CoA + Acetoacetyl-CoA | cytosol | 2.3.1.9 | (CSTAT_RS12580 and CSTAT_RS12520) or CSTAT_RS12520 | -
(S)-3-Hydroxybutanoyl-CoA hydro-lyase | (S)-3-Hydroxybutyryl-CoA <-> H2O + Crotonyl-CoA | cytosol | 4.2.1.-, 4.2.1.17, 4.2.1.55 | CSTAT_RS12525 and CSTAT_RS12515 and CSTAT_RS03695 | -
Fatty acid oxidation (double bond on odd num. carbon), peroxisomal | 8 NADH + 9 Acetyl-CoA + 7 H2O2 + 9 H+ -> 8 H2O + 8 NAD + 7 O2 + 8 CoA + Octadecenoyl-CoA | cytosol | - | - | -
Fatty acid oxidation (double bond on odd num. carbon), peroxisomal | 6 NADH + 7 Acetyl-CoA + 5 H2O2 + 7 H+ -> 6 H2O + 6 NAD + 5 O2 + 6 CoA + Tetradecenoyl-CoA | cytosol | - | - | -

Genes: CSTAT_RS11415, CSTAT_RS12580, CSTAT_RS12520, CSTAT_RS12525, CSTAT_RS12515, CSTAT_RS03695